RU47_model (JuanJ092/RU47-modelos): Alternate Carbon and Nitrogen source, Nucleotide Metabolism
Organism: an organism or community that the file does not name
6 reactions and 4 genes.
The model file names no subsystems; reactions are grouped by the subsystem or pathway that their identifiers have in BiGG, VMH, KEGG or MetaCyc, so a group may be only a fragment of its pathway.

reaction | equation | compartment | EC | gene rule | PMID
Beta ureidopropionase | 3-Ureidoisobutyrate + H2O + 2 H+ => L-3-Amino-isobutanoate + CO2 + Ammonium | cytosol | - | WP_090454978.1 | -
Urate oxidase | H2O + O2 + Urate => 5-Hydroxyisourate + Hydrogen peroxide + H+ | cytosol | 1.7.3.3 | - | -
Hydroxyisourate hydrolase | 5-Hydroxyisourate + H2O <=> 5-Hydroxy-2-oxo-4-ureido-2,5-dihydro-1H-imidazole-5-carboxylate | cytosol | 3.5.2.17 | WP_003223171.1 | -
5-Hydroxy-2-oxo-4-ureido-2,5-dihydro-1H-imidazole-5-carboxylate decarboxylase, spontaneous | 5-Hydroxy-2-oxo-4-ureido-2,5-dihydro-1H-imidazole-5-carboxylate + H+ => Allantoin + CO2 | cytosol | - | WP_057715759.1 | -
Allantoin racemase | Allantoin (alltn__R_c) <=> Allantoin (alltn_c) | cytosol | - | WP_007988885.1 | -
2 oxo 4 hydroxy 4 carboxy 5 ureidoimidazoline decarboxylase  alltn R producing | 5-Hydroxy-2-oxo-4-ureido-2,5-dihydro-1H-imidazole-5-carboxylate + H+ => Allantoin + CO2 | cytosol | - | none (spontaneous) | -